Histidine metabolism in Escherichia coli SE11
Subsystem of AGORA2 Escherichia coli SE11, a genome-scale metabolic model of Escherichia coli SE11, version 2.01. It holds 12 reactions and 9 genes.

reaction | equation | compartment | EC | gene rule | PMID
ATP phosphoribosyltransferase | ATP + 5-Phospho-alpha-D-ribose 1-diphosphate -> Diphosphate + 1-(5-Phosphoribosyl)-ATP | cytosol | 2.4.2.17 | 409438.11.2443_1.peg | -
phosphoribosyl-ATP pyrophosphatase | H2O + 1-(5-Phosphoribosyl)-ATP -> H+ + Diphosphate + 1-(5-Phosphoribosyl)-AMP | cytosol | 3.6.1.31 | 409438.11.2450_5_4.peg | -
phosphoribosyl-AMP cyclohydrolase | H2O + 1-(5-Phosphoribosyl)-AMP -> 1-(5-Phosphoribosyl)-5-[(5-phosphoribosylamino)methylideneamino]imidazole-4-carboxamide | cytosol | 3.5.4.19 | 409438.11.2450_5_4.peg | -
1-(5-phosphoribosyl)-5-[(5-phosphoribosylamino)methylideneamino)imidazole-4-carboxamide isomerase | 1-(5-Phosphoribosyl)-5-[(5-phosphoribosylamino)methylideneamino]imidazole-4-carboxamide <-> 5-[(5-phospho-1-deoxyribulos-1-ylamino)methylideneamino]-1-(5-phosphoribosyl)imidazole-4-carboxamide | cytosol | 5.3.1.16 | 409438.11.2448_6.peg | -
Imidazole-glycerol-3-phosphate synthase | L-glutamine + 5-[(5-phospho-1-deoxyribulos-1-ylamino)methylideneamino]-1-(5-phosphoribosyl)imidazole-4-carboxamide -> 5-Amino-1-(5-Phospho-D-ribosyl)imidazole-4-carboxamide + D-erythro-1-(Imidazol-4-yl)glycerol 3-phosphate + L-glutamate + H+ | cytosol | 2.4.2.- | 409438.11.2447_7.peg | -
imidazoleglycerol-phosphate dehydratase | D-erythro-1-(Imidazol-4-yl)glycerol 3-phosphate -> H2O + 3-(Imidazol-4-yl)-2-oxopropyl phosphate | cytosol | 4.2.1.19 | 409438.11.2446_11_8.peg | -
Histidinol-phosphate aminotransferase (EC 2.6.1.9) | 2-Oxoglutarate + L-Histidinol phosphate <-> L-glutamate + 3-(Imidazol-4-yl)-2-oxopropyl phosphate | cytosol | 2.6.1.9 | 409438.11.2445_9.peg | -
histidinol-phosphatase | H2O + L-Histidinol phosphate -> L-Histidinol + phosphate | cytosol | 3.1.3.15 | 409438.11.2446_11_8.peg | -
histidinol dehydrogenase | H2O + L-Histidinol + 2 NAD+ -> 3 H+ + L-histidine + 2 NADH | cytosol | 1.1.1.23 | 409438.11.2444_15.peg | -
L-histidinol:NAD+ oxidoreductase | L-Histidinol + NAD+ <-> H+ + L-Histidinal + NADH | cytosol | - | 6666666.59080.peg.2478 | -
L-histidinal:NAD+ oxidoreductase | H2O + L-Histidinal + NAD+ -> 2 H+ + L-histidine + NADH | cytosol | - | 6666666.59080.peg.2478 | -
Imidazole Acetaldeyde Dehydrogenase | H2O + imidazole-4-acetaldehyde + NAD+ -> 2 H+ + imidazol-4-ylacetate + NADH | cytosol | 1.2.1.3 | 6666666.59080.peg.4093 | -